# Cardiolipin Biosynthesis CL(18:0/18:1(11Z)/20:4(5Z,8Z,11Z,14Z)/20:4(5Z,8Z,11Z,14Z)) (SMP0093607, PW094628)

Organism: Rattus norvegicus
Category: Metabolic

## Description
Cardiolipin (CL) is an important component of the inner mitochondrial membrane where it constitutes about 20% of the total lipid composition. It is essential for the optimal function of numerous enzymes that are involved in mitochondrial energy metabolism (Wikipedia). Cardiolipin biosynthesis occurs mainly in the mitochondria, but there also exists an alternative synthesis route for CDP-diacylglycerol that takes place in the endoplasmic reticulum. This second route may supplement this pathway. All membrane-localized enzymes are coloured dark green in the image. First, dihydroxyacetone phosphate (or glycerone phosphate) from glycolysis is used by the cytosolic enzyme glycerol-3-phosphate dehydrogenase [NAD(+)] to synthesize sn-glycerol 3-phosphate. Second, the mitochondrial outer membrane enzyme glycerol-3-phosphate acyltransferase esterifies an acyl-group to the sn-1 position of sn-glycerol 3-phosphate to form 1-acyl-sn-glycerol 3-phosphate (lysophosphatidic acid or LPA). Third, the enzyme 1-acyl-sn-glycerol-3-phosphate acyltransferase converts LPA into phosphatidic acid (PA or 1,2-diacyl-sn-glycerol 3-phosphate) by esterifying an acyl-group to the sn-2 position of the glycerol backbone. PA is then transferred to the inner mitochondrial membrane to continue cardiolipin synthesis. Fourth, magnesium-dependent phosphatidate cytidylyltransferase catalyzes the conversion of PA into CDP-diacylglycerol. Fifth, CDP-diacylglycerol--glycerol-3-phosphate 3-phosphatidyltransferase synthesizes phosphatidylglycerophosphate (PGP). Sixth, phosphatidylglycerophosphatase and protein-tyrosine phosphatase dephosphorylates PGP to form phosphatidylglycerol (PG). Last, cardiolipin synthase catalyzes the synthesis of cardiolipin by transferring a phosphatidyl group from a second CDP-diacylglycerol to PG. It requires a divalent metal cation cofactor.

## Reactions
1. NADH + Dihydroxyacetone phosphate + Hydrogen Ion => NAD + Glycerol 3-phosphate; catalysed by Glycerol-3-phosphate dehydrogenase [NAD(+)], cytoplasmic (Gpd1l)
2. Stearoyl-CoA + Glycerol 3-phosphate => Coenzyme A + LPA(18:0/0:0); catalysed by Glycerol-3-phosphate acyltransferase 2, mitochondrial (Gpat2)
3. LPA(18:0/0:0) + cis-Vaccenoyl-CoA => Coenzyme A + PA(18:0/18:1(11Z)); catalysed by 1-acylglycerol-3-phosphate O-acyltransferase 1
4. Transport: PA(18:0/18:1(11Z)) [Mitochondrial Outer Membrane] => PA(18:0/18:1(11Z)) [Mitochondrial Inner Membrane]
5. Cytidine triphosphate + PA(18:0/18:1(11Z)) => CDP-DG(18:0/18:1(11Z)) + Pyrophosphate; catalysed by Phosphatidate cytidylyltransferase (Cds2); EC 2.7.7.41
6. CDP-DG(18:0/18:1(11Z)) + Glycerol 3-phosphate => Cytidine monophosphate + PGP(18:0/18:1(11Z)); catalysed by CDP-diacylglycerol--glycerol-3-phosphate 3-phosphatidyltransferase (Pgs1); EC 2.7.8.5
7. Water + PGP(18:0/18:1(11Z)) => PG(18:0/18:1(11Z)) + Phosphate; catalysed by Phosphatidylglycerophosphatase and protein-tyrosine phosphatase 1 (Ptpmt1)
8. PG(18:0/18:1(11Z)) + CDP-DG(20:4(5Z,8Z,11Z,14Z)/20:4(5Z,8Z,11Z,14Z)) => Cytidine monophosphate + CL(18:0/18:1(11Z)/20:4(5Z,8Z,11Z,14Z)/20:4(5Z,8Z,11Z,14Z)); catalysed by Cardiolipin synthase (CMP-forming) (Crls1)

## Linked pathways
Glycolysis via Dihydroxyacetone phosphate

## Proteins
Phosphatidate cytidylyltransferase (Cds2, G3V8W2); Phosphatidylglycerophosphatase and protein-tyrosine phosphatase 1 (Ptpmt1, G3V7B6); CDP-diacylglycerol--glycerol-3-phosphate 3-phosphatidyltransferase (Pgs1, D4A5W8); Cardiolipin synthase (CMP-forming) (Crls1, Q5U2V5); Glycerol-3-phosphate dehydrogenase [NAD(+)] (Gpd1l, D3ZAP9); Glycerol-3-phosphate acyltransferase 2, mitochondrial (Gpat2, D3ZI76); 1-acylglycerol-3-phosphate O-acyltransferase 1

## Metabolites
CDP-DG(18:0/18:1(11Z)); CDP-DG(20:4(5Z,8Z,11Z,14Z)/20:4(5Z,8Z,11Z,14Z)); CL(18:0/18:1(11Z)/20:4(5Z,8Z,11Z,14Z)/20:4(5Z,8Z,11Z,14Z)); Coenzyme A; Cytidine monophosphate; Cytidine triphosphate; Dihydroxyacetone phosphate; Glycerol 3-phosphate; Hydrogen Ion; LPA(18:0/0:0); NAD; NADH; PA(18:0/18:1(11Z)); PG(18:0/18:1(11Z)); PGP(18:0/18:1(11Z)); Phosphate; Pyrophosphate; Stearoyl-CoA; Water; cis-Vaccenoyl-CoA